AGORA2 Blautia nov ERR2230072: Histidine metabolism
Organism: Blautia nov ERR2230072
11 reactions and 12 genes.

- ATP + 5-Phospho-alpha-D-ribose 1-diphosphate => Diphosphate + 1-(5-Phosphoribosyl)-ATP in the cytosol. ATP phosphoribosyltransferase (EC 2.4.2.17), encoded by ERR2230072.contigs.RAST.CDS.3286 or (ERR2230072.contigs.RAST.CDS.3285 and unknown gene).
- H2O + 1-(5-Phosphoribosyl)-ATP => H+ + Diphosphate + 1-(5-Phosphoribosyl)-AMP in the cytosol. phosphoribosyl-ATP pyrophosphatase (EC 3.6.1.31), encoded by ERR2230072.contigs.RAST.CDS.3289 and ERR2230072.contigs.RAST.CDS.3289.
- H2O + 1-(5-Phosphoribosyl)-AMP => 1-(5-Phosphoribosyl)-5-[(5-phosphoribosylamino)methylideneamino]imidazole-4-carboxamide in the cytosol. phosphoribosyl-AMP cyclohydrolase (EC 3.5.4.19), encoded by ERR2230072.contigs.RAST.CDS.3289 and ERR2230072.contigs.RAST.CDS.3289.
- 1-(5-Phosphoribosyl)-5-[(5-phosphoribosylamino)methylideneamino]imidazole-4-carboxamide <=> 5-[(5-phospho-1-deoxyribulos-1-ylamino)methylideneamino]-1-(5-phosphoribosyl)imidazole-4-carboxamide in the cytosol. 1-(5-phosphoribosyl)-5-[(5-phosphoribosylamino)methylideneamino)imidazole-4-carboxamide isomerase (EC 5.3.1.16), encoded by ERR2230072.contigs.RAST.CDS.3289 or ERR2230072.contigs.RAST.CDS.1108.
- L-glutamine + 5-[(5-phospho-1-deoxyribulos-1-ylamino)methylideneamino]-1-(5-phosphoribosyl)imidazole-4-carboxamide => 5-Amino-1-(5-Phospho-D-ribosyl)imidazole-4-carboxamide + D-erythro-1-(Imidazol-4-yl)glycerol 3-phosphate + L-glutamate + H+ in the cytosol. Imidazole-glycerol-3-phosphate synthase (EC 2.4.2.-), encoded by ERR2230072.contigs.RAST.CDS.2885 and ERR2230072.contigs.RAST.CDS.2886.
- D-erythro-1-(Imidazol-4-yl)glycerol 3-phosphate => H2O + 3-(Imidazol-4-yl)-2-oxopropyl phosphate in the cytosol. imidazoleglycerol-phosphate dehydratase (EC 4.2.1.19), encoded by ERR2230072.contigs.RAST.CDS.3288.
- 2-Oxoglutarate + L-Histidinol phosphate <=> L-glutamate + 3-(Imidazol-4-yl)-2-oxopropyl phosphate in the cytosol. Histidinol-phosphate aminotransferase (EC 2.6.1.9), encoded by unknown gene and ERR2230072.contigs.RAST.CDS.807.
- H2O + L-Histidinol phosphate => L-Histidinol + phosphate in the cytosol. histidinol-phosphatase (EC 3.1.3.15), encoded by ERR2230072.contigs.RAST.CDS.1325.
- L-Histidinol + NAD+ <=> H+ + L-Histidinal + NADH in the cytosol. L-histidinol:NAD+ oxidoreductase, encoded by ERR2230072.contigs.RAST.CDS.3287.
- H2O + L-Histidinal + NAD+ => 2 H+ + L-histidine + NADH in the cytosol. L-histidinal:NAD+ oxidoreductase, encoded by ERR2230072.contigs.RAST.CDS.3287.
- H2O + imidazole-4-acetaldehyde + NAD+ => 2 H+ + imidazol-4-ylacetate + NADH in the cytosol. Imidazole Acetaldeyde Dehydrogenase (EC 1.2.1.3), encoded by ERR2230072.contigs.RAST.CDS.1740 or ERR2230072.contigs.RAST.CDS.1507.

Genes: ERR2230072.contigs.RAST.CDS.3286, ERR2230072.contigs.RAST.CDS.3285, ERR2230072.contigs.RAST.CDS.3287, ERR2230072.contigs.RAST.CDS.1325, ERR2230072.contigs.RAST.CDS.807, ERR2230072.contigs.RAST.CDS.2885, ERR2230072.contigs.RAST.CDS.2886, ERR2230072.contigs.RAST.CDS.3288, ERR2230072.contigs.RAST.CDS.1740, ERR2230072.contigs.RAST.CDS.1507, ERR2230072.contigs.RAST.CDS.3289, ERR2230072.contigs.RAST.CDS.1108